Thiamine metabolism - Streptococcus pneumoniae SPNA45 (serotype 3)
KEGG pathway snu00730
Organism: Streptococcus pneumoniae SPNA45 (serotype 3) (Prokaryotes > Bacteria > Bacilli > Streptococcus)
Genes are placed on KEGG's reference pathway by orthology. The organism may not use every step.
Class: Metabolism > Metabolism of cofactors and vitamins

## Thiamine salvage pathway, HMP/HET => TMP (module M00899, complete in this genome)
1) 5-(2-Hydroxyethyl)-4-methylthiazole => 4-Methyl-5-(2-phosphooxyethyl)thiazole. ATP + 5-(2-Hydroxyethyl)-4-methylthiazole <=> ADP + 4-Methyl-5-(2-phosphooxyethyl)thiazole (R04448, EC 2.7.1.50). Catalysed by hydroxyethylthiazole kinase: thiM (SPNA45_01048), SPNA45_01055.
2) New starting compound: 4-Amino-5-hydroxymethyl-2-methylpyrimidine => 4-Amino-2-methyl-5-(phosphooxymethyl)pyrimidine. ATP + 4-Amino-5-hydroxymethyl-2-methylpyrimidine <=> ADP + 4-Amino-2-methyl-5-(phosphooxymethyl)pyrimidine (R03471, EC 2.7.1.49). Catalysed by hydroxymethylpyrimidine/phosphomethylpyrimidine kinase: thiD (SPNA45_01057).
3) 4-Amino-2-methyl-5-(phosphooxymethyl)pyrimidine => 4-Amino-5-hydroxymethyl-2-methylpyrimidine diphosphate. ATP + 4-Amino-2-methyl-5-(phosphooxymethyl)pyrimidine <=> ADP + 4-Amino-5-hydroxymethyl-2-methylpyrimidine diphosphate (R04509, EC 2.7.4.7). Catalysed by hydroxymethylpyrimidine/phosphomethylpyrimidine kinase: thiD.
4) 4-Amino-5-hydroxymethyl-2-methylpyrimidine diphosphate + 4-Methyl-5-(2-phosphooxyethyl)thiazole => Thiamin monophosphate. 4-Amino-5-hydroxymethyl-2-methylpyrimidine diphosphate + 4-Methyl-5-(2-phosphooxyethyl)thiazole <=> Diphosphate + Thiamin monophosphate (R03223, EC 2.5.1.3). Catalysed by thiamine-phosphate pyrophosphorylase: thiE (SPNA45_01049), thiE (SPNA45_01056).

## Further reactions
  Adenylyl-[sulfur-carrier protein] => Thiocarboxy-[sulfur-carrier protein]. [Enzyme]-S-sulfanylcysteine + Adenylyl-[sulfur-carrier protein] + Reduced acceptor <=> AMP + Thiocarboxy-[sulfur-carrier protein] + [Enzyme]-cysteine + Acceptor (R07461, EC 2.8.1.4). Catalysed by tRNA uracil 4-sulfurtransferase: thiI (SPNA45_01189).
  4-Amino-5-hydroxymethyl-2-methylpyrimidine diphosphate + 2-(2-Carboxy-4-methylthiazol-5-yl)ethyl phosphate => Thiamin monophosphate. 4-Amino-5-hydroxymethyl-2-methylpyrimidine diphosphate + 2-(2-Carboxy-4-methylthiazol-5-yl)ethyl phosphate <=> Thiamin monophosphate + Diphosphate + CO2 (R10712, EC 2.5.1.3). Catalysed by thiamine-phosphate pyrophosphorylase: thiE.
  Thiamine => Thiamin diphosphate. ATP + Thiamine <=> AMP + Thiamin diphosphate (R00619, EC 2.7.6.2). Catalysed by thiamine pyrophosphokinase: thiN (SPNA45_00236).
  Thiamin diphosphate => Thiamin triphosphate. Thiamin diphosphate + ADP <=> Thiamin triphosphate + AMP (R11319, EC 2.7.4.3). Catalysed by adenylate kinase: adk (SPNA45_01801).
  Thiamine => 4-Amino-5-hydroxymethyl-2-methylpyrimidine + 5-(2-Hydroxyethyl)-4-methylthiazole. Thiamine + H2O <=> 4-Amino-5-hydroxymethyl-2-methylpyrimidine + 5-(2-Hydroxyethyl)-4-methylthiazole + H+ (R02133, EC 3.5.99.2). Catalysed by thiaminase (transcriptional activator TenA): SPNA45_01047, SPNA45_01053.
  4-Amino-5-aminomethyl-2-methylpyrimidine => 4-Amino-5-hydroxymethyl-2-methylpyrimidine. 4-Amino-5-aminomethyl-2-methylpyrimidine + H2O <=> 4-Amino-5-hydroxymethyl-2-methylpyrimidine + Ammonia (R09993, EC 3.5.99.2). Catalysed by thiaminase (transcriptional activator TenA): SPNA45_01047, SPNA45_01053.
  [Enzyme]-cysteine + L-Cysteine => [Enzyme]-S-sulfanylcysteine. [Enzyme]-cysteine + L-Cysteine <=> [Enzyme]-S-sulfanylcysteine + L-Alanine (R07460, EC 2.8.1.7). Catalysed by cysteine desulfurase: SPNA45_01387, SPNA45_01188.

## Modules complete in this genome
  Thiamine salvage pathway, HMP/HET => TMP (M00899)
